Purine metabolism in Gardnerella vaginalis
Subsystem of 2702.336 (emmamglass/Gardnerella_Pangenome), a genome-scale metabolic model of Gardnerella vaginalis. It holds 70 reactions and 71 genes.
The model file names no subsystems; reactions are grouped by the subsystem or pathway that their identifiers have in BiGG, VMH, KEGG or MetaCyc, so a group may be only a fragment of its pathway.
Identifiers like gak:X907_0578 are KEGG genes, often of other species, which seem to stand in for this genome's matching genes.

1. Sulfate Adenylyltransferase, EC 2.7.7.4
   APS + PPi -> Sulfate + ATP  (cytosol)
   Genes: gak:X907_0578 or abq:ABAZ39_06030 or azt:TSH58p_03810 or rpe:RPE_1761 or pmob:HG718_01310

2. Adenylylsulfate Kinase, EC 2.7.1.25
   ATP + APS <-> 3-phosphoadenylylsulfate + ADP + H+  (cytosol)
   Genes: gak:X907_0578 or abq:ABAZ39_06030 or azt:TSH58p_03810 or rpe:RPE_1761 or pmob:HG718_01310

3. 3.6.4.9-RXN, EC 3.6.1.15, 3.6.1.3, 3.6.1.5
   H2O + ATP -> ADP + Phosphate + H+  (cytosol)
   Genes: opr:Ocepr_0567 or cki:Calkr_2296 or chit:FW415_17015 or cmq:B840_02390

4. AMP polynucleotidylexotransferase, EC 2.7.7.19, 2.7.7.48, 2.7.7.6
   PPi -> ATP  (cytosol)
   Genes: gva:HMPREF0424_0277 or gva:HMPREF0424_1169 or gva:HMPREF0424_1168 or gva:HMPREF0424_0914

5. Gtp:Rna Guanylyltransferase (Dna-Directed), EC 2.7.7.48, 2.7.7.6
   PPi -> GTP  (cytosol)
   Genes: gva:HMPREF0424_0277 or gva:HMPREF0424_1169 or gva:HMPREF0424_1168 or gva:HMPREF0424_0914

6. APS:ATP adenylyltransferase, EC 2.7.7.53
   ATP + APS -> AppppA + Sulfate + H+  (cytosol)
   Genes: noy:EXE57_16890

7. P1,P4-Bis(5'-Adenosyl)-Tetraphosphate Adenylohydrolase, EC 3.6.1.17, 3.6.1.61
   H2O + AppppA <-> ATP + AMP + H+  (cytosol)
   Genes: pas:Pars_2202

8. ADP:ATP adenylyltransferase, EC 2.7.7.53
   ATP + ADP -> Phosphate + H+ + AppppA  (cytosol)
   Genes: noy:EXE57_16890

9. P1,P4-Bis(5'-nucleosyl)-tetraphosphate nucleotidohydrolase, EC 3.6.1.17
   XppppX + H2O -> XMP + XTP + H+  (cytosol)
   Genes: pas:Pars_2202

10. Xanthosine 5'-Phosphate Phosphohydrolase, EC 3.1.3.5
   H2O + XMP -> Xanthosine + Phosphate  (cytosol)
   Genes: bana:BARAN1_0251

11. RXN0-363, EC 3.2.2.1, 3.2.2.8
   H2O + Xanthosine <-> D-Ribose + XAN  (cytosol)
   Genes: gva:HMPREF0424_1044 or gva:HMPREF0424_0319 or gva:HMPREF0424_0577

12. Xmp:Pyrophosphate Phosphoribosyltransferase, EC 2.4.2.22, 2.4.2.8
   PRPP + XAN -> PPi + H+ + XMP  (cytosol)
   Genes: gva:HMPREF0424_1133 or gva:HMPREF0424_0364

13. IMP dehydrogenase, EC 1.1.1.205
   H2O + NAD + IMP <-> NADH + H+ + XMP  (cytosol)
   Genes: gva:HMPREF0424_1082 or gva:HMPREF0424_0814

14. Gmp Synthetase, EC 6.3.4.1, 6.3.5.2
   ATP + NH3 + XMP -> PPi + AMP + 3 H+ + GMP  (cytosol)
   Genes: gva:HMPREF0424_0626

15. 5'-AMP nucleotidase, EC 3.1.3.5
   H2O + GMP <-> Guanosine + Phosphate  (cytosol)
   Genes: bana:BARAN1_0251

16. Guanosine ribohydrolase, EC 3.2.2.1
   H2O + Guanosine <-> Guanine + beta-D-Ribofuranose  (cytosol)
   Genes: gva:HMPREF0424_1044 or gva:HMPREF0424_0319 or gva:HMPREF0424_0577

17. Diphosphate 5-Phospho-Alpha-D-Ribosyltransferase, EC 2.4.2.22, 2.4.2.7, 2.4.2.8
   PRPP + Guanine -> PPi + H+ + GMP  (cytosol)
   Genes: gva:HMPREF0424_1133 or gva:HMPREF0424_0834 or gva:HMPREF0424_0364 or syf:Synpcc7942_2454

18. Guanylate Kinase, EC 2.7.4.8
   ATP + H+ + GMP <-> ADP + GDP  (cytosol)
   Genes: gva:HMPREF0424_0915

19. Guanine Deaminase, EC 3.5.4.3
   H2O + H+ + Guanine -> NH3 + XAN  (cytosol)
   Genes: rru:Rru_A0650

20. Inosinase, EC 3.2.2.1, 3.2.2.2
   H2O + Inosine <-> HYXN + beta-D-Ribofuranose  (cytosol)
   Genes: gva:HMPREF0424_1044 or gva:HMPREF0424_0319 or gva:HMPREF0424_0577

21. Hypoxanthine Phosphoribosyltransferase, EC 2.4.2.8
   PRPP + HYXN -> PPi + H+ + IMP  (cytosol)
   Genes: gva:HMPREF0424_1133

22. 5'-AMP nucleotidase, EC 3.1.3.5, 3.1.3.99
   IMP + H2O <-> Inosine + Phosphate  (cytosol)
   Genes: bana:BARAN1_0251

23. ADENYLOSUCCINATE-SYNTHASE-RXN, EC 6.3.4.4
   GTP + L-Aspartate + IMP -> Phosphate + GDP + 2 H+ + Adenylosuccinate  (cytosol)
   Genes: gva:HMPREF0424_0115

24. 6-N-(1,2-dicarboxyethyl)AMP AMP-lyase, EC 4.3.2.2
   Adenylosuccinate <-> AMP + Fumarate  (cytosol)
   Genes: gva:HMPREF0424_0707

25. 6-N-(1,2-Dicarboxyethyl)Amp Amp-Lyase, EC 4.3.2.2
   SAICAR <-> Fumarate + AICAR  (cytosol)
   Genes: gva:HMPREF0424_0707

26. 10-Formyltetrahydrofolate:5'-phosphoribosyl-5-amino-4-, EC 2.1.2.3
   10-Formyltetrahydrofolate + AICAR <-> FAICAR + Tetrahydrofolate  (cytosol)
   Genes: gva:HMPREF0424_0832

27. Phosphoribosylglycinamide Formyltransferase, EC 2.1.2.2
   10-Formyltetrahydrofolate + GAR <-> H+ + Tetrahydrofolate + N-Formyl-GAR  (cytosol)
   Genes: gva:HMPREF0424_1029

28. Phosphoribosylformylglycinamidine Synthase, EC 6.3.5.3
   N-Formyl-GAR + H2O + ATP + L-Glutamine -> 5'-Phosphoribosylformylglycinamidine + ADP + Phosphate + L-Glutamate + H+  (cytosol)
   Genes: gva:HMPREF0424_1031

29. Phosphoribosylformylglycinamidine Cyclo-Ligase, EC 6.3.3.1
   ATP + 5'-Phosphoribosylformylglycinamidine <-> ADP + Phosphate + H+ + AIR  (cytosol)
   Genes: gva:HMPREF0424_1033

30. 5-Amino-1-(5-Phospho-D-Ribosyl)Imidazole:Carbon-Dioxide Ligase (Adp-Forming), EC 6.3.4.18
   AIR + ATP + H2CO3 -> 5-phosphoribosyl-5-carboxyaminoimidazole + ADP + Phosphate + 2 H+  (cytosol)
   Genes: gva:HMPREF0424_1039

31. IMP 1,2-hydrolase (decyclizing), EC 2.1.2.3, 3.5.4.10
   FAICAR -> H2O + IMP  (cytosol)
   Genes: gva:HMPREF0424_0832

32. N-Ribosyladenine Ribohydrolase, EC 3.2.2.1, 3.2.2.7
   H2O + Adenosine <-> Adenine + beta-D-Ribofuranose  (cytosol)
   Genes: gva:HMPREF0424_1044 or gva:HMPREF0424_0319 or gva:HMPREF0424_0577

33. ADENPRIBOSYLTRAN-RXN, EC 2.4.2.7, 2.4.2.8
   PRPP + Adenine -> PPi + AMP + H+  (cytosol)
   Genes: gva:HMPREF0424_1133 or gva:HMPREF0424_0834 or syf:Synpcc7942_2454

34. Amp Phosphoribohydrolase, EC 3.2.2.4
   H2O + AMP <-> alpha-D-Ribose 5-phosphate + Adenine  (cytosol)
   Genes: xpo:XPG1_2741

35. GMP synthase, EC 6.3.5.2
   H2O + ATP + L-Glutamine + XMP -> PPi + AMP + L-Glutamate + 3 H+ + GMP  (cytosol)
   Genes: gva:HMPREF0424_0626

36. XTP pyrophosphohydrolase, EC 3.6.1.-, 3.6.1.19, 3.6.1.66
   XTP + H2O -> PPi + 2 H+ + XMP  (cytosol)
   Genes: gva:HMPREF0424_0340 or cst:CLOST_0588

37. Bis(5'-Nucleosyl)-Tetraphosphatase (Asymmetrical), EC 3.6.1.17
   GppppG + H2O -> GMP + GTP + H+  (cytosol)
   Genes: pas:Pars_2202

38. 5'-Nucleotidase, EC 3.1.3.5
   H2O + AMP -> Adenosine + Phosphate  (cytosol)
   Genes: bana:BARAN1_0251

39. Deoxyadenosine 5'-Triphosphate:Dna Deoxynucleotidyltransferase (Dna-Directed), EC 2.7.7.7
   PPi -> dATP  (cytosol)
   Genes: gva:HMPREF0424_1114 or gva:HMPREF0424_0468 or gva:HMPREF0424_0941 or sphd:HY78_02190 or gva:HMPREF0424_1271 or hho:HydHO_0530 or gva:HMPREF0424_0126 or san:gbs1312 or slj:EGC82_09120 or sti:Sthe_0940 or gva:HMPREF0424_0044 or gva:HMPREF0424_0617

40. dATP:pyruvate 2-O-phosphotransferase, EC 2.7.1.40
   dADP + Phosphoenolpyruvate + H+ <-> Pyruvate + dATP  (cytosol)
   Genes: gva:HMPREF0424_0607

41. GTP:pyruvate 2-O-phosphotransferase, EC 2.7.1.40
   GDP + Phosphoenolpyruvate + H+ <-> Pyruvate + GTP  (cytosol)
   Genes: gva:HMPREF0424_0607

42. dATP:pyruvate O2-phosphotransferase, EC 2.7.1.40
   dGDP + Phosphoenolpyruvate + H+ <-> Pyruvate + dGTP  (cytosol)
   Genes: gva:HMPREF0424_0607

43. 2'-Deoxyguanosine 5'-triphosphate diphosphohydrolase, EC 3.6.1.-, 3.6.1.19
   H2O + dGTP -> PPi + 2 H+ + dGMP  (cytosol)
   Genes: gva:HMPREF0424_0340 or cst:CLOST_0588

44. 2'-Deoxyguanosine 5'-monophosphate phosphohydrolase, EC 3.1.3.5
   dGMP + H2O -> Deoxyguanosine + Phosphate  (cytosol)
   Genes: bana:BARAN1_0251

45. dGTP triphosphohydrolase, EC 3.1.5.1
   H2O + dGTP <-> Triphosphate + Deoxyguanosine + H+  (cytosol)
   Genes: gva:HMPREF0424_1051

46. Dgmp Phosphotransferase, EC 2.7.4.12, 2.7.4.8
   ATP + H+ + dGMP <-> ADP + dGDP  (cytosol)
   Genes: gva:HMPREF0424_0915

47. 2'-Deoxyguanosine 5'-diphosphate:oxidized-thioredoxin, EC 1.17.4.1
   GDP + trdrd <-> H2O + dGDP + trdox  (cytosol)
   Genes: jpo:G7058_09485 or kcr:Kcr_0134 or gva:HMPREF0424_0177 or gva:HMPREF0424_0176

48. 2'-Deoxyadenosine 5'-diphosphate:oxidized-thioredoxin, EC 1.17.4.1
   ADP + trdrd <-> H2O + dADP + trdox  (cytosol)
   Genes: jpo:G7058_09485 or kcr:Kcr_0134 or gva:HMPREF0424_0177 or gva:HMPREF0424_0176

49. Atp:Damp Phosphotransferase, EC 2.7.4.11, 2.7.4.3
   ATP + H+ + dAMP <-> ADP + dADP  (cytosol)
   Genes: gva:HMPREF0424_0272

50. Deoxyguanosine 5'-Triphosphate:Dna Deoxynucleotidyltransferase (Dna-Directed), EC 2.7.7.7
   PPi -> dGTP  (cytosol)
   Genes: gva:HMPREF0424_1114 or gva:HMPREF0424_0468 or gva:HMPREF0424_0941 or sphd:HY78_02190 or gva:HMPREF0424_1271 or hho:HydHO_0530 or gva:HMPREF0424_0126 or san:gbs1312 or slj:EGC82_09120 or sti:Sthe_0940 or gva:HMPREF0424_0044 or gva:HMPREF0424_0617

51. Adenylate Cyclase, Nucleus, EC 4.6.1.1
   ATP -> cAMP + PPi + H+  (cytosol)
   Genes: arp:NIES39_A07050 or aba:Acid345_2395 or lfs:HFV01_24045 or ter:Tery_3412

52. Guanylate Cyclase, Nucleus, EC 4.6.1.1, 4.6.1.2
   GTP -> cGMP + PPi + H+  (cytosol)
   Genes: arp:NIES39_A07050 or aba:Acid345_2395 or lfs:HFV01_24045 or ter:Tery_3412

53. Glutamine Ribosylpyrophosphate 5-Phosphate Amidotransferase, EC 2.4.2.14
   H2O + L-Glutamine + PRPP -> 5-Phosphoribosylamine + PPi + L-Glutamate + H+  (cytosol)
   Genes: gva:HMPREF0424_1032

54. Phosphoribosylglycinamide Synthetase, EC 6.3.4.13
   ATP + Glycine + 5-Phosphoribosylamine -> ADP + Phosphate + H+ + GAR  (cytosol)
   Genes: gva:HMPREF0424_1034

55. 2'-Deoxyinosine-5'-triphosphate pyrophosphohydrolase, EC 3.6.1.-, 3.6.1.19
   dITP + H2O -> dIMP + PPi + 2 H+  (cytosol)
   Genes: gva:HMPREF0424_0340 or cst:CLOST_0588

56. GTP diphosphohydrolase (diphosphate-forming), EC 3.6.1.19, 3.6.1.8
   H2O + GTP -> PPi + 2 H+ + GMP  (cytosol)
   Genes: gva:HMPREF0424_0340 or cst:CLOST_0588

57. Inosine 5'-triphosphate pyrophosphohydrolase, EC 3.6.1.-, 3.6.1.19, 3.6.1.8
   ITP + H2O -> PPi + 2 H+ + IMP  (cytosol)
   Genes: gva:HMPREF0424_0340 or cst:CLOST_0588

58. 5-carboxyamino-1-(5-phospho-D-ribosyl)imidazole carboxymutase, EC 5.4.99.18
   5'-Phosphoribosyl-4-carboxy-5-aminoimidazole -> H+ + 5-phosphoribosyl-5-carboxyaminoimidazole  (cytosol)
   Genes: gva:HMPREF0424_1038

59. 1-(5'-Phosphoribosyl)-5-Amino-4-Imidazolecarboxamide:Pyrophosphate Phosphoribosyltransferase, EC 2.4.2.7
   5-Amino-4-imidazolecarboxyamide + PRPP -> AICAR + PPi + H+  (cytosol)
   Genes: gva:HMPREF0424_0834 or syf:Synpcc7942_2454

60. Gtp Diphosphokinase, EC 2.7.6.5
   ATP + GTP <-> AMP + 2 H+ + Guanosine 5'-triphosphate,3'-diphosphate  (cytosol)
   Genes: gva:HMPREF0424_0704 or gva:HMPREF0424_1091

61. Guanosine-5'-Triphosphate,3'-Diphosphate Pyrophosphatase, EC 3.6.1.11, 3.6.1.40
   Guanosine 5'-triphosphate,3'-diphosphate + H2O -> Guanosine 3',5'-bis(diphosphate) + Phosphate + H+  (cytosol)
   Genes: gva:HMPREF0424_0667

62. Guanosine-3',5'-bis(diphosphate) 3'-pyrophosphohydrolase, EC 3.1.7.2
   H2O + Guanosine 3',5'-bis(diphosphate) -> PPi + GDP  (cytosol)
   Genes: gva:HMPREF0424_0704

63. Polyribonucleotide:Phosphate Guanylyltransferase, EC 2.7.7.8
   Phosphate -> GDP  (cytosol)
   Genes: gva:HMPREF0424_0213

64. Polyribonucleotide:Phosphate Adenylyltransferase, EC 2.7.7.8
   Phosphate -> ADP  (cytosol)
   Genes: gva:HMPREF0424_0213

65. Allantoinase, EC 3.5.2.5
   (S)-(+)-allantoin + H2O -> H+ + Allantoate  (cytosol)
   Genes: gva:HMPREF0424_0775

66. Allantoate deiminase, EC 3.5.3.9
   Allantoate + H2O + 2 H+ <-> Ureidoglycine + CO2 + NH3  (cytosol)
   Genes: gva:HMPREF0424_0773

67. Phosphoribosylaminoimidazole-Succinocarboxamide Synthetase, EC 6.3.2.6
   ATP + L-Aspartate + 5'-Phosphoribosyl-4-carboxy-5-aminoimidazole -> ADP + Phosphate + 2 H+ + SAICAR  (cytosol)
   Genes: gva:HMPREF0424_1030

68. Adenylokinase, EC 2.7.4.3
   ATP + AMP + H+ <-> 2 ADP  (cytosol)
   Genes: gva:HMPREF0424_0272

69. 2'-Deoxyadenosine 5'-monophosphate phosphohydrolase, EC 3.1.3.5
   dAMP + H2O -> Deoxyadenosine + Phosphate  (cytosol)
   Genes: bana:BARAN1_0251

70. ATP:deoxyadenosine 5'-phosphotransferase, EC 2.7.1.76
   ATP + Deoxyadenosine <-> ADP + H+ + dAMP  (cytosol)

Genes: gak:X907_0578, abq:ABAZ39_06030, azt:TSH58p_03810, rpe:RPE_1761, pmob:HG718_01310, opr:Ocepr_0567, cki:Calkr_2296, chit:FW415_17015, cmq:B840_02390, gva:HMPREF0424_0277, gva:HMPREF0424_1169, gva:HMPREF0424_1168, gva:HMPREF0424_0914, noy:EXE57_16890, pas:Pars_2202, bana:BARAN1_0251, gva:HMPREF0424_1082, gva:HMPREF0424_0814, gva:HMPREF0424_1114, gva:HMPREF0424_0468, gva:HMPREF0424_0941, sphd:HY78_02190, gva:HMPREF0424_1271, hho:HydHO_0530, gva:HMPREF0424_0126, san:gbs1312, slj:EGC82_09120, sti:Sthe_0940, gva:HMPREF0424_0044, gva:HMPREF0424_0617, arp:NIES39_A07050, aba:Acid345_2395, lfs:HFV01_24045, ter:Tery_3412, gva:HMPREF0424_0607, gva:HMPREF0424_0626, gva:HMPREF0424_1031, gva:HMPREF0424_1029, gva:HMPREF0424_0707, gva:HMPREF0424_1044, gva:HMPREF0424_0319, gva:HMPREF0424_0577, gva:HMPREF0424_1133, gva:HMPREF0424_0834, syf:Synpcc7942_2454, gva:HMPREF0424_0364, gva:HMPREF0424_1032, rru:Rru_A0650, gva:HMPREF0424_0340, cst:CLOST_0588, gva:HMPREF0424_1039, gva:HMPREF0424_1038, gva:HMPREF0424_0773, gva:HMPREF0424_0915, gva:HMPREF0424_0667, xpo:XPG1_2741, gva:HMPREF0424_1033, gva:HMPREF0424_0704, gva:HMPREF0424_1091, gva:HMPREF0424_0213, gva:HMPREF0424_0115, gva:HMPREF0424_1051, gva:HMPREF0424_1034, jpo:G7058_09485, kcr:Kcr_0134, gva:HMPREF0424_0177, gva:HMPREF0424_0176, gva:HMPREF0424_0775, gva:HMPREF0424_0832, gva:HMPREF0424_1030, gva:HMPREF0424_0272